Salmonella_FBA (paus-5/FBA_with_cobra), a genome-scale metabolic model of Salmonella enterica subsp. enterica serovar Typhimurium str. LT2: subsystems with one or two reactions
The model file names no subsystems; reactions are grouped by the subsystem or pathway that their identifiers have in BiGG, VMH, KEGG or MetaCyc, so a group may be only a fragment of its pathway.

Alternate Carbon
- trans-Aconitate <=> cis-Aconitate in the cytoplasm. aconitate isomerase spontaneous (EC 5.3.3.7), spontaneous (no gene).

Biomass and maintenance functions
- ATP + H2O => ADP + H + D-ribose-5-phosphate in the cytoplasm. ATP maintenance requirement (EC 3.6.1.15, 3.6.1.3, 3.6.1.5), no gene assigned.
- ATP + H2O => ADP + H + D-ribose-5-phosphate in the cytoplasm. nucleoside triphosphatase ATP (EC 3.6.1.15, 3.6.1.3, 3.6.1.5), encoded by hscC or yjeQ.

Sulfite metabolism
- Hydrogen-cyanide + Thiosulfate => H + Sulfite + Thiocyanate in the cytoplasm. Cyanide sulfurtransferase (EC 2.8.1.1), encoded by glpE.

Butanoate metabolism
- CO2 + H2O <=> H + Bicarbonate in the cytoplasm. HCO3 equilibration reaction (EC 4.2.1.1), encoded by yadF.

Fatty acid oxidation
- Hexadecenoyl-CoA-n-C161CoA => trans-Hexadec-2-enoyl-CoA in the cytoplasm. hexadecenoyl coa cis trans isomerization, encoded by fadB.

Ubiquinone and other terpenoid-quinone biosynthesis
- chorismate => Isochorismate in the cytoplasm. Isochorismate Synthase, encoded by entC or menF.

Propanoate metabolism
- cis-2-Methylaconitate + H2O => methylisocitrate in the cytoplasm. 2 methylisocitrate dehydratase, encoded by acnB.
- 1,2-propanediol => H2O + propionaldehyde in the cytoplasm. S Propane 1 2 diol dehydratase, encoded by pduC and pduD and pduE and pduG and pduH.

Respiration
- ATP + Diphosphate <=> ADP + Inorganic-triphosphate in the cytoplasm. polyphosphate kinase, encoded by ppk.
- ATP + D-ribose-5-phosphate => ADP + Diphosphate in the cytoplasm. polyphosphate kinase, encoded by ppk.

Selenoamino acid metabolism
- ATP + H2O + Selenide => AMP + D-ribose-5-phosphate + Selenophosphate in the cytoplasm. Selenophosphate synthase (EC 2.7.9.3), encoded by selD.

ROS Detoxification
- 2 H + 2 Superoxide-anion => Hydrogen-peroxide + O2 in the cytoplasm. superoxide dismutase (EC 1.15.1.1), encoded by sodA or sodB. Closed in the default model.
- 2 Hydrogen-peroxide => 2 H2O + O2 in the cytoplasm. catalase (EC 1.11.1.21, 1.11.1.6), encoded by katE or katG or STM1731. Closed in the default model.

Sulfur metabolism
- 5 H + 3 NADPH + Sulfite => 3 H2O + Hydrogen-sulfide + 3 NADP in the cytoplasm. sulfite reductase NADPH2, encoded by cysI and cysJ.

Cofactor and Prosthetic Group Metabolism
- Hydrogen-peroxide + Reduced-thioredoxin => 2 H2O + Oxidized-thioredoxin in the cytoplasm. hydrogen peroxide reductase thioredoxin (EC 1.11.1.15, 1.11.1.16), encoded by ((ahpF and ahpC) or (ahpF and STM0402)) and (trxC or trxA).

Glycine, serine, alanine, and threonine metabolism
- L-Allo-threonine => Acetaldehyde + Glycine in the cytoplasm. L allo Threonine Aldolase, encoded by glyA or ltaA.
- L-Threonine => Acetaldehyde + Glycine in the cytoplasm. Threonine aldolase, encoded by glyA or ltaA.

Nucleotides and nucleic acids
- 2 H2O + O2 + Urate => Allantoin + CO2 + Hydrogen-peroxide in the cytoplasm. uricase (EC 1.7.3.3), no gene assigned.

aminophosphonate metabolism
- 2-Aminoethylphosphonate + Pyruvate => Phosphonoacetaldehyde + L-Alanine in the cytoplasm. 2 aminoethylphosphonate pyruvate transaminase (EC 2.6.1.37), encoded by phnW.
- Phosphonoacetaldehyde + H2O => Acetaldehyde + D-ribose-5-phosphate in the cytoplasm. phosphonoacetaldehyde hydrolase (EC 3.11.1.1), encoded by phnX.

1 2 Propanediol Catabolism
- R-Propane-1-2-diol => H2O + propionaldehyde in the cytoplasm. R Propane 1 2 diol dehydratase, encoded by pduC and pduD and pduE and pduG and pduH.

Starch and sucrose metabolism
- CTP + D-Glucose-1-phosphate + H => CDP-glucose + Diphosphate in the cytoplasm. glucose 1 phosphate cytidylyltransferase, encoded by rfbF.

Inositol Metabolism
- Coenzyme-A + Malonate semialdehyde + NAD => Acetyl-CoA + CO2 + NADH in the cytoplasm. methylmalonate-semialdehyde dehydrogenase (malonic semialdehyde) (EC 1.2.1, 1.2.1.18, 1.2.1.27), encoded by STM4421.
- D-2,3-Diketo 4-deoxy-epi-inositol + H2O => 2-Deoxy-5-keto-D-gluconic acid + H in the cytoplasm. D-2,3-Diketo 4-deoxy-epi-inositol dehydratase (EC 3.7.1), no gene assigned.

Translation
- 2 H + alpha-D-Ribose-5-phosphate + Uracil => H2O + Pseudouridine 5 phosphate C9H11N2O9P in the cytoplasm. Pseudouridylate synthase, encoded by rluD.